One subsystem of blankName (saracardoso/Metabolic_Models), a genome-scale metabolic model of Homo sapiens: 39 reactions and 38 genes.

1. MAR02368, EC 1.14.19.3
   H+ + linoleoyl-CoA + NADPH + O2 -> gamma-linolenoyl-CoA + 2 H2O + NADP+  (cytosol)
   Genes: FADS2 or FADS1 or FADS3 Closed in the default model.

2. MAR02371, EC 2.3.1.199
   gamma-linolenoyl-CoA + H+ + malonyl-CoA -> 3-oxo-dihomo-gamma-linolenoyl-CoA + CO2 + CoA  (cytosol)
   Genes: ELOVL5 or ELOVL1 or ELOVL4 or ELOVL3 or ELOVL7 or ELOVL6 or ELOVL2
   Evidence: PMID 10970790, 10970790

3. MAR02374
   3-oxo-dihomo-gamma-linolenoyl-CoA + H+ + NADPH -> 3(S)-hydroxy-dihomo-gamma-linolenoyl-CoA + NADP+  (cytosol)

4. MAR02376
   3(S)-hydroxy-dihomo-gamma-linolenoyl-CoA -> H2O + trans-2-cis,cis,cis-8,11,14-eicosatetraenoyl-CoA  (cytosol)

5. MAR02378, EC 1.3.1.93
   H+ + NADPH + trans-2-cis,cis,cis-8,11,14-eicosatetraenoyl-CoA -> dihomo-gamma-linolenoyl-CoA + NADP+  (cytosol)
   Genes: TECR or TECRL
   Evidence: PMID 10970790, 10970790

6. MAR02380, EC 1.14.19.-
   dihomo-gamma-linolenoyl-CoA + H+ + NADPH + O2 -> arachidonyl-CoA + 2 H2O + NADP+  (cytosol)
   Genes: FADS2 or FADS1 or FADS3 Closed in the default model.

7. MAR02383, EC 2.3.1.199
   arachidonyl-CoA + H+ + malonyl-CoA -> 3-oxo-docosa-7,10,13,16-all-cis-tetraenoyl-CoA + CO2 + CoA  (cytosol)
   Genes: ELOVL5 or ELOVL1 or ELOVL4 or ELOVL3 or ELOVL7 or ELOVL6 or ELOVL2
   Evidence: PMID 10970790, 10970790 Closed in the default model.

8. MAR02387, EC 1.1.1.330
   3-oxo-docosa-7,10,13,16-all-cis-tetraenoyl-CoA + H+ + NADPH -> 3(S)-hydroxy-docosa-7,10,13,16-all-cis-tetraenoyl-CoA + NADP+  (cytosol)
   Genes: HSD17B12
   Evidence: PMID 10970790, 10970790 Closed in the default model.

9. MAR02389, EC 4.2.1.134
   3(S)-hydroxy-docosa-7,10,13,16-all-cis-tetraenoyl-CoA -> (2E,7Z,10Z,13Z,16Z)-docosapentaenoyl-CoA + H2O  (cytosol)
   Genes: HACD3 or HIGD2A or HACD1 or HACD4 or HACD2
   Evidence: PMID 10970790, 10970790 Closed in the default model.

10. MAR02391
   (2E,7Z,10Z,13Z,16Z)-docosapentaenoyl-CoA + H+ + NADPH -> (7Z,10Z,13Z,16Z)-docosatetraenoyl-CoA + NADP+  (cytosol) Closed in the default model.

11. MAR02393
   (7Z,10Z,13Z,16Z)-docosatetraenoyl-CoA + H+ + NADPH + O2 -> (4Z,7Z,10Z,13Z,16Z)-docosapentaenoyl-CoA + 2 H2O + NADP+  (cytosol)

12. MAR02395, EC 2.3.1.199
   (7Z,10Z,13Z,16Z)-docosatetraenoyl-CoA + H+ + malonyl-CoA -> 3-oxo-tetracosa-9,12,15,18-all-cis-tetraenoyl-CoA + CO2 + CoA  (cytosol)
   Genes: ELOVL5 or ELOVL1 or ELOVL4 or ELOVL3 or ELOVL7 or ELOVL6 or ELOVL2

13. MAR02397, EC 1.1.1.330
   3-oxo-tetracosa-9,12,15,18-all-cis-tetraenoyl-CoA + H+ + NADPH -> 3(S)-hydroxy-tetracosa-12,15,18,21-all-cis-tetraenoyl-CoA + NADP+  (cytosol)
   Genes: HSD17B12
   Evidence: PMID 10970790, 10970790

14. MAR02399, EC 4.2.1.134
   3(S)-hydroxy-tetracosa-12,15,18,21-all-cis-tetraenoyl-CoA -> 2-trans-9,12,15,18-all-cis-tetracosapentaenoyl-CoA + H2O  (cytosol)
   Genes: HACD3 or HIGD2A or HACD1 or HACD4 or HACD2
   Evidence: PMID 10970790, 10970790

15. MAR02401, EC 1.3.1.93
   2-trans-9,12,15,18-all-cis-tetracosapentaenoyl-CoA + H+ + NADPH -> (9Z,12Z,15Z,18Z)-tetracosatetraenoyl-CoA + NADP+  (cytosol)
   Genes: TECR or TECRL
   Evidence: PMID 10970790, 10970790

16. MAR02403
   (9Z,12Z,15Z,18Z)-tetracosatetraenoyl-CoA + H+ + NADPH + O2 -> (6Z,9Z,12Z,15Z,18Z)-tetracosapentaenoyl-CoA + 2 H2O + NADP+  (cytosol)

17. MAR02415, EC 2.3.1.199
   dihomo-gamma-linolenoyl-CoA + H+ + malonyl-CoA -> 3-oxo-docosa-cis,cis,cis-10,13,16-trienoyl-CoA + CO2 + CoA  (cytosol)
   Genes: ELOVL5 or ELOVL1 or ELOVL4 or ELOVL3 or ELOVL7 or ELOVL6 or ELOVL2
   Evidence: PMID 10970790, 10970790

18. MAR02417, EC 1.1.1.330
   3-oxo-docosa-cis,cis,cis-10,13,16-trienoyl-CoA + H+ + NADPH -> 3(S)-hydroxy-10,13,16-all-cis-docosatrienoyl-CoA + NADP+  (cytosol)
   Genes: HSD17B12
   Evidence: PMID 10970790, 10970790

19. MAR02419, EC 4.2.1.134
   3(S)-hydroxy-10,13,16-all-cis-docosatrienoyl-CoA -> H2O + trans,cis,cis,cis-2,10,13,16-docosatetraenoyl-CoA  (cytosol)
   Genes: HACD3 or HIGD2A or HACD1 or HACD4 or HACD2
   Evidence: PMID 10970790, 10970790

20. MAR02421, EC 1.3.1.93
   H+ + NADPH + trans,cis,cis,cis-2,10,13,16-docosatetraenoyl-CoA -> 10,13,16-docosatrienoyl-CoA + NADP+  (cytosol)
   Genes: TECR or TECRL
   Evidence: PMID 10970790, 10970790

21. MAR02408, EC 1.3.3.6
   (6Z,9Z,12Z,15Z,18Z)-tetracosapentaenoyl-CoA + O2 -> H2O2 + trans-2-all-cis-6,9,12,15,18-tetracosahexaenoyl-CoA  (peroxisome)
   Genes: ACOX3 or ACOX1
   Evidence: PMID 11734209, 11734209

22. MAR02409, EC 4.2.1.17
   H2O + trans-2-all-cis-6,9,12,15,18-tetracosahexaenoyl-CoA -> 3(S)-hydroxy-tetracosa-6,9,12,15,18-all-cis-pentaenoyl-CoA  (peroxisome)
   Genes: HADHA and EHHADH and ECI1 and ECI2
   Evidence: PMID 11734209, 11734209

23. MAR02410, EC 1.1.1.35, 1.1.1.211
   3(S)-hydroxy-tetracosa-6,9,12,15,18-all-cis-pentaenoyl-CoA + NAD+ -> 3-oxo-all-cis-6,9,12,15,18-tetracosapentaenoyl-CoA + H+ + NADH  (peroxisome)
   Genes: ACAA1 and EHHADH and HSD17B4
   Evidence: PMID 11734209, 11734209

24. MAR02411, EC 2.3.1.16
   3-oxo-all-cis-6,9,12,15,18-tetracosapentaenoyl-CoA + CoA -> (4Z,7Z,10Z,13Z,16Z)-docosapentaenoyl-CoA + acetyl-CoA  (peroxisome)
   Genes: ACAA1 and MYO5B
   Evidence: PMID 11734209, 11734209

25. MAR02423, EC 2.3.1.199
   H+ + linoleoyl-CoA + malonyl-CoA -> 3-oxoeicosa-cis,cis-11,14-dienoyl-CoA + CO2 + CoA  (cytosol)
   Genes: ELOVL5 or ELOVL1 or ELOVL4 or ELOVL3 or ELOVL7 or ELOVL6 or ELOVL2
   Evidence: PMID 10970790, 10970790

26. MAR02426, EC 1.1.1.330
   3-oxoeicosa-cis,cis-11,14-dienoyl-CoA + H+ + NADPH -> (3S)-hydroxy-eicosa-cis,cis-11,14-dienoyl-CoA + NADP+  (cytosol)
   Genes: HSD17B12
   Evidence: PMID 10970790, 10970790

27. MAR02428, EC 4.2.1.134
   (3S)-hydroxy-eicosa-cis,cis-11,14-dienoyl-CoA -> H2O + trans,cis,cis-2,11,14-eicosatrienoyl-CoA  (cytosol)
   Genes: HACD3 or HIGD2A or HACD1 or HACD4 or HACD2
   Evidence: PMID 10970790, 10970790

28. MAR02430, EC 1.3.1.93
   H+ + NADPH + trans,cis,cis-2,11,14-eicosatrienoyl-CoA -> (11Z,14Z)-eicosadienoyl-CoA + NADP+  (cytosol)
   Genes: TECR or TECRL
   Evidence: PMID 10970790, 10970790

29. MAR02433, EC 2.3.1.199
   (11Z,14Z)-eicosadienoyl-CoA + H+ + malonyl-CoA -> 3-oxodocasa-cis,cis-13,16-dienoyl-CoA + CO2 + CoA  (cytosol)
   Genes: ELOVL5 or ELOVL1 or ELOVL4 or ELOVL3 or ELOVL7 or ELOVL6 or ELOVL2
   Evidence: PMID 10970790, 10970790

30. MAR02434, EC 1.1.1.330
   3-oxodocasa-cis,cis-13,16-dienoyl-CoA + H+ + NADPH -> (3S)-hydroxy-docasa-cis,cis-13,16-dienoyl-CoA + NADP+  (cytosol)
   Genes: HSD17B12
   Evidence: PMID 10970790, 10970790

31. MAR02435, EC 4.2.1.134
   (3S)-hydroxy-docasa-cis,cis-13,16-dienoyl-CoA -> H2O + trans,cis,cis-2,13,16-docasatrienoyl-CoA  (cytosol)
   Genes: HACD3 or HIGD2A or HACD1 or HACD4 or HACD2
   Evidence: PMID 10970790, 10970790

32. MAR02436, EC 1.3.1.93
   H+ + NADPH + trans,cis,cis-2,13,16-docasatrienoyl-CoA -> (13Z,16Z)-docosadienoyl-CoA + NADP+  (cytosol)
   Genes: TECR or TECRL
   Evidence: PMID 10970790, 10970790

33. MAR03452, EC 1.3.8.7, 1.3.8.8, 1.3.8.9, 1.3.99.-
   FAD + gamma-linolenoyl-CoA -> (2E,6Z,9Z,12Z)-octadecatetraenoyl-CoA + FADH2  (mitochondria)
   Genes: ACADVL or ACADL or ACADM or ACAD9
   Evidence: PMID 10407780, 7775433

34. MAR03453, EC 4.2.1.17
   (2E,6Z,9Z,12Z)-octadecatetraenoyl-CoA + H2O -> 3(S)-hydroxy-(6Z,9Z,12Z)-octadecatrienoyl-CoA  (mitochondria)
   Genes: HADHA and EHHADH and ECHS1
   Evidence: PMID 10407780, 7775433

35. MAR03454, EC 1.1.1.35, 1.1.1.211
   3(S)-hydroxy-(6Z,9Z,12Z)-octadecatrienoyl-CoA + NAD+ <-> 3-oxo-(6Z,9Z,12Z)-octadecatrienoyl-CoA + H+ + NADH  (mitochondria)
   Genes: HSD17B10 and HADHA and HADH
   Evidence: PMID 10407780, 7775433

36. MAR03455, EC 2.3.1.16, 1.1.1.211
   (4Z,7Z,10Z)-hexadecatrienoyl-CoA + acetyl-CoA <-> 3-oxo-(6Z,9Z,12Z)-octadecatrienoyl-CoA + CoA  (mitochondria)
   Genes: HADHA and HADHB and ACAA2
   Evidence: PMID 10407780, 7775433

37. MAR03456, EC 1.3.8.7, 1.3.8.8, 1.3.8.9, 1.3.99.-
   (4Z,7Z,10Z)-hexadecatrienoyl-CoA + O2 -> (2E,4Z,7Z,10Z)-hexadecatetraenoyl-CoA + H2O2  (mitochondria)
   Genes: ACADVL or ACADL or ACADM or ACAD9
   Evidence: PMID 10407780, 7775433

38. MAR03457, EC 1.3.1.34
   (2E,4Z,7Z,10Z)-hexadecatetraenoyl-CoA + H+ + NADPH <-> (3Z,7Z,10Z)-hexadecatrienoyl-CoA + NADP+  (mitochondria)
   Genes: DECR1 or DECR2
   Evidence: PMID 10407780, 7775433

39. MAR03458, EC 5.3.3.8
   (3Z,7Z,10Z)-hexadecatrienoyl-CoA -> trans,cis,cis-2,7,10-hexadecatrienoyl-CoA  (mitochondria)
   Genes: ECI1 or ECI2
   Evidence: PMID 10407780, 7775433

Genes: FADS2, FADS1, FADS3, ELOVL5, ELOVL1, ELOVL4, ELOVL3, ELOVL7, ELOVL6, ELOVL2, TECR, TECRL, HSD17B12, HACD3, HIGD2A, HACD1, HACD4, HACD2, ACOX3, ACOX1, HADHA, EHHADH, ECI1, ECI2, ACAA1, HSD17B4, MYO5B, ACADVL, ACADL, ACADM, ACAD9, ECHS1, HSD17B10, HADH, HADHB, ACAA2, DECR1, DECR2

Subsystem: Omega-6 fatty acid metabolism